AGORA2 Salmonella enterica subsp enterica serovar Enteritidis str 648901 39 2: Citric acid cycle
Organism: Salmonella enterica subsp enterica serovar Enteritidis str 648901 39 2
22 reactions and 41 genes.

1. aconitase (half-reaction A, Citrate hydro-lyase), EC 4.2.1.3
   Citrate <-> cis-Aconitate + H2O  (cytosol)
   Genes: SEEE1616_RS34930

2. aconitase (half-reaction B, Isocitrate hydro-lyase), EC 4.2.1.3
   cis-Aconitate + H2O <-> Isocitrate  (cytosol)
   Genes: SEEE1616_RS34930

3. isocitrate dehydrogenase NAD irreversible
   Isocitrate + NAD+ -> 2-Oxoglutarate + CO2 + NADH  (cytosol)

4. isocitrate dehydrogenase (NADP), EC 1.1.1.42
   Isocitrate + NADP+ <-> 2-Oxoglutarate + CO2 + NADPH  (cytosol)

5. 2-oxoglutarate dehydrogenase, EC 1.2.4.2
   2-Oxoglutarate + H+ + Thiamine diphosphate -> 3-Carboxy-1-hydroxypropyl-ThPP + CO2  (cytosol)
   Genes: SEEE1616_RS44705

6. 3-Carboxy-1-hydroxypropyl-ThPP:lipoamide, EC 1.2.4.2
   3-Carboxy-1-hydroxypropyl-ThPP + lipoamide <-> S-Succinyldihydrolipoamide + Thiamine diphosphate  (cytosol)
   Genes: SEEE1616_RS44705

7. Isocitrate lyase, EC 4.1.3.1
   Isocitrate -> glyoxylate + Succinate  (cytosol)
   Genes: WP_000857874.1 or SEEE1616_RS46370

8. succinate dehydrogenase, EC 1.3.5.2
   FAD + Succinate <-> FADH2 + Fumarate  (cytosol)
   Genes: SEEE1616_RS44725 or SEEE1616_RS44720 or (unknown gene and (SEEE1616_RS44710 or SEEE1616_RS45705) and (SEEE1616_RS45700 or WP_000775561.1 or SEEE1616_RS44715)) or (SEEE1616_RS45715 or WP_000609650.1) or WP_001192954.1 or (WP_000208749.1 or SEEE1616_RS45710)

9. fumarate reductase, EC 1.3.99.1
   Fumarate + Menaquinol 8 -> Menaquinone 8 + Succinate  (cytosol)
   Genes: (SEEE1616_RS44715 or SEEE1616_RS45700 or WP_000775561.1) or (unknown gene and WP_001192954.1 and SEEE1616_RS44725 and (SEEE1616_RS45710 or WP_000208749.1) and (SEEE1616_RS45715 or WP_000609650.1) and SEEE1616_RS44720) or ((SEEE1616_RS45705 or SEEE1616_RS44710) and (SEEE1616_RS45700 or WP_000775561.1 or SEEE1616_RS44715))

10. succinate dehydrogenase (irreversible), EC 1.3.5.2
   Ubiquinone-8 + Succinate -> Fumarate + Ubiquinol-8  (cytosol)
   Genes: (WP_000775561.1 or SEEE1616_RS45700 or SEEE1616_RS44715) or (SEEE1616_RS44725 and unknown gene and WP_001192954.1 and (WP_000609650.1 or SEEE1616_RS45715) and SEEE1616_RS44720 and (SEEE1616_RS45710 or WP_000208749.1)) or ((SEEE1616_RS45705 or SEEE1616_RS44710) and (SEEE1616_RS45700 or WP_000775561.1 or SEEE1616_RS44715))

11. fumarate reductase, EC 1.3.99.1
   2-Demethylmenaquinol 8 + Fumarate -> 2-Demethylmenaquinone 8 + Succinate  (cytosol)
   Genes: (SEEE1616_RS44715 or SEEE1616_RS45700 or WP_000775561.1) or ((SEEE1616_RS45715 or WP_000609650.1) and SEEE1616_RS44720 and (SEEE1616_RS45710 or WP_000208749.1) and SEEE1616_RS44725 and unknown gene and WP_001192954.1) or ((SEEE1616_RS45705 or SEEE1616_RS44710) and (WP_000775561.1 or SEEE1616_RS45700 or SEEE1616_RS44715))

12. succinyl-CoA synthetase (ADP-forming), EC 6.2.1.5
   ATP + CoA + Succinate <-> ADP + phosphate + Succinyl-CoA  (cytosol)
   Genes: SEEE1616_RS44695 and SEEE1616_RS44690

13. succinyl-CoA:enzyme N6-(dihydrolipoyl)lysine S-succinyltransferase, irreversible
   dihydrolipoamide + Succinyl-CoA -> S-Succinyldihydrolipoamide + CoA  (cytosol)
   Genes: SEEE1616_RS44700

14. fumarate reductase, EC 1.3.99.1
   Fumarate + Ubiquinol-8 -> Ubiquinone-8 + Succinate  (cytosol)

15. Fumarase, EC 4.2.1.2
   Fumarate + H2O <-> L-malate  (cytosol)
   Genes: SEEE1616_RS45895 or SEEE1616_RS26325 or (WP_001538328.1 or WP_000037202.1 or WP_001724549.1)

16. Malate Dehydrogenase, EC 1.1.1.299, 1.1.1.37
   L-malate + NAD+ <-> H+ + NADH + Oxaloacetate  (cytosol)
   Genes: (SEEE1616_RS36560 or WP_000861586.1 or SEEE1616_RS38500) or (WP_000861586.1 or SEEE1616_RS38500 or SEEE1616_RS36560)

17. ITP oxaloacetate carboxy lyase adding ITP phosphoenolpyruvate forming, irreversible
   ITP(3-) + Oxaloacetate -> CO2 + IDP(3-) + Phosphoenolpyruvate  (cytosol)
   Genes: WP_001575134.1 or SEEE1616_RS30245

18. Oxaloacetate synthase, reversible, EC 2.3.3.1, 2.3.3.3, 4.1.3.7
   Citrate + CoA + H+ <-> Acetyl-CoA + H2O + Oxaloacetate  (cytosol)
   Genes: SEEE1616_RS44730 or (SEEE1616_RS40685 or WP_000082819.1)

19. phosphoenolpyruvate carboxykinase, EC 4.1.1.49
   ATP + Oxaloacetate -> ADP + CO2 + Phosphoenolpyruvate  (cytosol)
   Genes: SEEE1616_RS29640

20. malic enzyme (NAD), EC 1.1.1.38
   L-malate + NAD+ -> CO2 + NADH + Pyruvate  (cytosol)
   Genes: WP_000447951.1 or SEEE1616_RS28140

21. Citrate Lyase, EC 4.1.3.6
   Citrate -> Acetate + Oxaloacetate  (cytosol)
   Genes: (SEEE1616_RS44025 or SEEE1616_RS35540) or (SEEE1616_RS35545 or SEEE1616_RS28900) or (SEEE1616_RS44020 or SEEE1616_RS35535)

22. succinate dehyrdogenase, EC 1.3.99.1
   FADH2 + Ubiquinone-8 <-> FAD + Ubiquinol-8  (cytosol)
   Genes: ((SEEE1616_RS44715 or SEEE1616_RS45700 or WP_000775561.1) and (SEEE1616_RS44710 or SEEE1616_RS45705)) or SEEE1616_RS44725 or SEEE1616_RS44720

Genes: SEEE1616_RS44705, SEEE1616_RS34930, SEEE1616_RS44025, SEEE1616_RS35540, SEEE1616_RS35545, SEEE1616_RS28900, SEEE1616_RS44020, SEEE1616_RS35535, SEEE1616_RS44715, SEEE1616_RS45700, WP_000775561.1, WP_001192954.1, SEEE1616_RS44725, SEEE1616_RS45710, WP_000208749.1, SEEE1616_RS45715, WP_000609650.1, SEEE1616_RS44720, SEEE1616_RS45705, SEEE1616_RS44710, SEEE1616_RS45895, SEEE1616_RS26325, WP_001538328.1, WP_000037202.1, WP_001724549.1, WP_000857874.1, SEEE1616_RS46370, SEEE1616_RS36560, WP_000861586.1, SEEE1616_RS38500, WP_000447951.1, SEEE1616_RS28140, WP_001575134.1, SEEE1616_RS30245, SEEE1616_RS44730, SEEE1616_RS40685, WP_000082819.1, SEEE1616_RS29640, SEEE1616_RS44695, SEEE1616_RS44690, SEEE1616_RS44700